Transport reactions in Homo sapiens (part 4 of 23)
Subsystem of blankName (saracardoso/Metabolic_Models), a genome-scale metabolic model of Homo sapiens. It holds 4034 reactions and 586 genes.

439. MAR09678
   palmitate [peroxisome] → palmitate [cytosol] Closed in the default model.

440. MAR08939, EC 6.2.1.-
   Na+ [extracellular] + palmitate [extracellular] → Na+ [cytosol] + palmitate [cytosol]
   Genes: SLC27A6 or SLC27A1 or SLC27A3 or SLC27A4
   MetaNetX MNXR99452 Closed in the default model.

441. Transport of Hexadecanoate (MAR07157)
   ATP [cytosol] + CoA [cytosol] + palmitate [extracellular] → AMP [cytosol] + palmitoyl-CoA [cytosol] + PPi [cytosol]
   Genes: SLC27A4
   Evidence: PMID 10518211, 20086080, 12856180, 26635907
   MetaNetX MNXR102341 Closed in the default model.

442. MAR03011
   ATP [cytosol] + H2O [cytosol] + palmitoyl-CoA [cytosol] → ADP [cytosol] + H+ [cytosol] + palmitoyl-CoA [peroxisome] + Pi [cytosol]
   Genes: IDH3G or PDZD4 or ABCD1 or SLC6A8 or PNCK or DUSP9 or SSR4 or SRPK3 or BCAP31 or PLXNB3 or L1CAM
   Evidence: PMID 18619829 Closed in the default model.

443. Fatty Acid Intracellular Transport (MAR01633)
   palmitoyl-CoA [cytosol] ⇌ palmitoyl-CoA [peroxisome]
   MetaNetX MNXR103046

444. Transport of Palmitoyl Coenzyme A (MAR07190)
   2 palmitoyl-CoA [cytosol] ⇌ 2 palmitoyl-CoA [endoplasmic reticulum]
   Genes: FABP1
   Evidence: PMID 9555061, 18511927, 9054409, 9082452, 19019918
   MetaNetX MNXR103046

445. MAR06124
   arachidonate [extracellular] + HCO3- [cytosol] + S-glutathionyl-2-4-dinitrobenzene [cytosol] → arachidonate [cytosol] + HCO3- [extracellular] + S-glutathionyl-2-4-dinitrobenzene [extracellular]
   Genes: SLCO1B1
   Evidence: PMID 14579113, 11076396
   MetaNetX MNXR106116 Closed in the default model.

446. MAR06125
   arachidonate [extracellular] + HCO3- [cytosol] + S-glutathionyl-ethacrynic acid [cytosol] → arachidonate [cytosol] + HCO3- [extracellular] + S-glutathionyl-ethacrynic acid [extracellular]
   Genes: SLCO1B1
   Evidence: PMID 14579113, 11076396
   MetaNetX MNXR106117 Closed in the default model.

447. MAR06218
   arachidonate [extracellular] + GSH [cytosol] + HCO3- [cytosol] → arachidonate [cytosol] + GSH [extracellular] + HCO3- [extracellular]
   Genes: SLCO2A1
   Evidence: PMID 11076394, 11076396, 14579113
   MetaNetX MNXR106210 Closed in the default model.

448. MAR08943, EC 6.2.1.-
   arachidonate [extracellular] + Na+ [extracellular] → arachidonate [cytosol] + Na+ [cytosol]
   Genes: SLC27A6 or SLC27A1 or SLC27A3 or SLC27A4
   MetaNetX MNXR99456 Closed in the default model.

449. Arachidonate (N-C18:1) Transport by FATP (MAR09870)
   arachidonate [extracellular] + ATP [cytosol] + CoA [cytosol] → AMP [cytosol] + arachidonyl-CoA [cytosol] + PPi [cytosol]
   Genes: SLC27A1 or SLC27A4

450. MAR03014
   arachidonyl-CoA [cytosol] + ATP [cytosol] + H2O [cytosol] → ADP [cytosol] + arachidonyl-CoA [peroxisome] + H+ [cytosol] + Pi [cytosol]
   Genes: IDH3G or PDZD4 or ABCD1 or SLC6A8 or PNCK or DUSP9 or SSR4 or SRPK3 or BCAP31 or PLXNB3 or L1CAM
   Evidence: PMID 18619829
   MetaNetX MNXR106315 Closed in the default model.

451. Fatty Acid Intracellular Transport (MAR00077), EC 2.3.1.21
   arachidonyl-CoA [cytosol] ⇌ arachidonyl-CoA [peroxisome]
   MetaNetX MNXR95917

452. MAR06139
   glutathionyl-leukotriene C4 [cytosol] + HCO3- [cytosol] + LTD4 [extracellular] → glutathionyl-leukotriene C4 [extracellular] + HCO3- [extracellular] + LTD4 [cytosol]
   Genes: SLCO1B1
   Evidence: PMID 14579113, 11076396
   MetaNetX MNXR106130 Closed in the default model.

453. MAR06251
   LTD4 [cytosol] ⇌ LTD4 [extracellular]
   Evidence: PMID 12883891, 12856180, 11023036, 1554704, 18021224, 4553030, 793184, 8725559, 8781017, 12739169

454. MAR06140
   HCO3- [cytosol] + LTD4 [extracellular] + S-glutathionyl-2-4-dinitrobenzene [cytosol] → HCO3- [extracellular] + LTD4 [cytosol] + S-glutathionyl-2-4-dinitrobenzene [extracellular]
   Genes: SLCO1B1
   Evidence: PMID 14579113, 11076396
   MetaNetX MNXR106131 Closed in the default model.

455. MAR08553
   LTD4 [cytosol] → LTD4 [endoplasmic reticulum]
   MetaNetX MNXR101047 Closed in the default model.

456. MAR06141
   HCO3- [cytosol] + LTD4 [extracellular] + S-glutathionyl-ethacrynic acid [cytosol] → HCO3- [extracellular] + LTD4 [cytosol] + S-glutathionyl-ethacrynic acid [extracellular]
   Genes: SLCO1B1
   Evidence: PMID 14579113, 11076396
   MetaNetX MNXR106132 Closed in the default model.

457. MAR06219
   GSH [cytosol] + HCO3- [cytosol] + LTD4 [extracellular] → GSH [extracellular] + HCO3- [extracellular] + LTD4 [cytosol]
   Genes: SLCO2A1
   Evidence: PMID 11076394, 11076396, 14579113
   MetaNetX MNXR106211 Closed in the default model.

458. MAR06148
   glutathionyl-leukotriene C4 [cytosol] + HCO3- [cytosol] + leukotriene A4 [extracellular] → glutathionyl-leukotriene C4 [extracellular] + HCO3- [extracellular] + leukotriene A4 [cytosol]
   Genes: SLCO1B1
   Evidence: PMID 14579113, 11076396
   MetaNetX MNXR106139 Closed in the default model.

459. MAR06254
   leukotriene A4 [cytosol] → leukotriene A4 [extracellular]
   Genes: SLC22A10
   Evidence: PMID 12883891, 12856180, 11023036, 1554704, 18021224, 4553030, 793184, 8725559, 8781017, 12739169 Closed in the default model.

460. MAR06149
   HCO3- [cytosol] + leukotriene A4 [extracellular] + S-glutathionyl-2-4-dinitrobenzene [cytosol] → HCO3- [extracellular] + leukotriene A4 [cytosol] + S-glutathionyl-2-4-dinitrobenzene [extracellular]
   Genes: SLCO1B1
   Evidence: PMID 14579113, 11076396
   MetaNetX MNXR106140 Closed in the default model.

461. MAR01094
   leukotriene A4 [cytosol] → leukotriene A4 [nucleus] Closed in the default model.

462. MAR08914
   leukotriene A4 [cytosol] → leukotriene A4 [endoplasmic reticulum]
   MetaNetX MNXR101044 Closed in the default model.

463. MAR06150
   HCO3- [cytosol] + leukotriene A4 [extracellular] + S-glutathionyl-ethacrynic acid [cytosol] → HCO3- [extracellular] + leukotriene A4 [cytosol] + S-glutathionyl-ethacrynic acid [extracellular]
   Genes: SLCO1B1
   Evidence: PMID 14579113, 11076396
   MetaNetX MNXR106141 Closed in the default model.

464. MAR06221
   GSH [cytosol] + HCO3- [cytosol] + leukotriene A4 [extracellular] → GSH [extracellular] + HCO3- [extracellular] + leukotriene A4 [cytosol]
   Genes: SLCO2A1
   Evidence: PMID 11076394, 11076396, 14579113
   MetaNetX MNXR106213 Closed in the default model.

465. MAR06163
   glutathionyl-leukotriene C4 [cytosol] + HCO3- [cytosol] + prostaglandin A1 [extracellular] → glutathionyl-leukotriene C4 [extracellular] + HCO3- [extracellular] + prostaglandin A1 [cytosol]
   Genes: SLCO1B1
   Evidence: PMID 14579113, 11076396
   MetaNetX MNXR106154 Closed in the default model.

466. MAR06259
   prostaglandin A1 [cytosol] ⇌ prostaglandin A1 [extracellular]
   Genes: SLC22A10
   Evidence: PMID 12883891, 12856180, 11023036, 1554704, 18021224, 4553030, 793184, 8725559, 8781017, 12739169
   MetaNetX MNXR106238

467. MAR06164
   HCO3- [cytosol] + prostaglandin A1 [extracellular] + S-glutathionyl-2-4-dinitrobenzene [cytosol] → HCO3- [extracellular] + prostaglandin A1 [cytosol] + S-glutathionyl-2-4-dinitrobenzene [extracellular]
   Genes: SLCO1B1
   Evidence: PMID 14579113, 11076396
   MetaNetX MNXR106155 Closed in the default model.

468. MAR06165
   HCO3- [cytosol] + prostaglandin A1 [extracellular] + S-glutathionyl-ethacrynic acid [cytosol] → HCO3- [extracellular] + prostaglandin A1 [cytosol] + S-glutathionyl-ethacrynic acid [extracellular]
   Genes: SLCO1B1
   Evidence: PMID 14579113, 11076396
   MetaNetX MNXR106156 Closed in the default model.

469. MAR06224
   GSH [cytosol] + HCO3- [cytosol] + prostaglandin A1 [extracellular] → GSH [extracellular] + HCO3- [extracellular] + prostaglandin A1 [cytosol]
   Genes: SLCO2A1
   Evidence: PMID 11076394, 11076396, 14579113
   MetaNetX MNXR106216 Closed in the default model.

470. MAR06166
   glutathionyl-leukotriene C4 [cytosol] + HCO3- [cytosol] + prostaglandin A2 [extracellular] → glutathionyl-leukotriene C4 [extracellular] + HCO3- [extracellular] + prostaglandin A2 [cytosol]
   Genes: SLCO1B1
   Evidence: PMID 14579113, 11076396
   MetaNetX MNXR106157 Closed in the default model.

471. MAR06260
   prostaglandin A2 [cytosol] → prostaglandin A2 [extracellular]
   Evidence: PMID 12883891, 12856180, 11023036, 1554704, 18021224, 4553030, 793184, 8725559, 8781017, 12739169
   MetaNetX MNXR106239 Closed in the default model.

472. MAR06167
   HCO3- [cytosol] + prostaglandin A2 [extracellular] + S-glutathionyl-2-4-dinitrobenzene [cytosol] → HCO3- [extracellular] + prostaglandin A2 [cytosol] + S-glutathionyl-2-4-dinitrobenzene [extracellular]
   Genes: SLCO1B1
   Evidence: PMID 14579113, 11076396
   MetaNetX MNXR106158 Closed in the default model.

473. Transport of Prostaglandin A2, Lactate Antiport (MAR10022)
   L-lactate [extracellular] + prostaglandin A2 [cytosol] ⇌ L-lactate [cytosol] + prostaglandin A2 [extracellular]
   Evidence: PMID 11997326

474. MAR06018
   L-lactate [cytosol] + pyruvate [extracellular] → L-lactate [extracellular] + pyruvate [cytosol]
   Genes: SLC16A8 or SLC16A6 or SLC16A7 or SLC16A3 or SLC16A1 or SLC16A4 or SLC16A5
   Evidence: PMID 12739169
   MetaNetX MNXR105999 Closed in the default model.

475. MAR05998
   H+ [extracellular] + L-lactate [extracellular] → H+ [cytosol] + L-lactate [cytosol]
   Genes: SLC16A8 or SLC16A6 or SLC16A7 or SLC16A3 or SLC16A1 or SLC16A4 or SLC16A5
   Evidence: PMID 12739169, 18305372 Closed in the default model.

476. MAR06033
   acetate [extracellular] + L-lactate [cytosol] → acetate [cytosol] + L-lactate [extracellular]
   Genes: SLC16A8 or SLC16A6 or SLC16A7 or SLC16A3 or SLC16A1 or SLC16A4 or SLC16A5
   Evidence: PMID 12739169
   MetaNetX MNXR106014 Closed in the default model.

477. MAR06015
   acetate [cytosol] + pyruvate [extracellular] → acetate [extracellular] + pyruvate [cytosol]
   Genes: SLC16A8 or SLC16A6 or SLC16A7 or SLC16A3 or SLC16A1 or SLC16A4 or SLC16A5
   Evidence: PMID 12739169
   MetaNetX MNXR105996 Closed in the default model.

478. MAR04935
   acetate [extracellular] + H+ [extracellular] → acetate [cytosol] + H+ [cytosol]
   Genes: SLC16A8 or SLC16A6 or SLC16A7 or SLC16A3 or SLC16A1 or SLC16A4 or SLC16A5
   Evidence: PMID 12107270, 12739169, 12829793, 17173541, 17245649, 18305372, 18375207, 8476015, 8557697, 9651205, 9786900
   MetaNetX MNXR95429 Closed in the default model.

479. MAR06031
   acetate [cytosol] + formate [extracellular] → acetate [extracellular] + formate [cytosol]
   Genes: SLC16A8 or SLC16A6 or SLC16A7 or SLC16A3 or SLC16A1 or SLC16A4 or SLC16A5
   Evidence: PMID 12739169
   MetaNetX MNXR106012 Closed in the default model.

480. MAR06036
   (R)-3-hydroxybutanoate [cytosol] + acetate [extracellular] → (R)-3-hydroxybutanoate [extracellular] + acetate [cytosol]
   Genes: SLC16A8 or SLC16A6 or SLC16A7 or SLC16A3 or SLC16A1 or SLC16A4 or SLC16A5
   Evidence: PMID 12739169
   MetaNetX MNXR106017 Closed in the default model.

481. MAR06032
   acetate [cytosol] + propanoate [extracellular] → acetate [extracellular] + propanoate [cytosol]
   Genes: SLC16A8 or SLC16A6 or SLC16A7 or SLC16A3 or SLC16A1 or SLC16A4 or SLC16A5
   Evidence: PMID 12739169
   MetaNetX MNXR106013 Closed in the default model.

482. MAR06017
   propanoate [cytosol] + pyruvate [extracellular] → propanoate [extracellular] + pyruvate [cytosol]
   Genes: SLC16A8 or SLC16A6 or SLC16A7 or SLC16A3 or SLC16A1 or SLC16A4 or SLC16A5
   Evidence: PMID 12739169
   MetaNetX MNXR105998 Closed in the default model.

483. MAR06010
   2-hydroxybutyrate [cytosol] + propanoate [extracellular] → 2-hydroxybutyrate [extracellular] + propanoate [cytosol]
   Genes: SLC16A8 or SLC16A6 or SLC16A7 or SLC16A3 or SLC16A1 or SLC16A4 or SLC16A5
   Evidence: PMID 12739169
   MetaNetX MNXR105991 Closed in the default model.

484. MAR06044
   propanoate [cytosol] + retinoate [extracellular] → propanoate [extracellular] + retinoate [cytosol]
   Genes: SLC16A8 or SLC16A6 or SLC16A7 or SLC16A3 or SLC16A1 or SLC16A4 or SLC16A5
   Evidence: PMID 12739169
   MetaNetX MNXR106025 Closed in the default model.

485. MAR06037
   formate [cytosol] + propanoate [extracellular] → formate [extracellular] + propanoate [cytosol]
   Genes: SLC16A8 or SLC16A6 or SLC16A7 or SLC16A3 or SLC16A1 or SLC16A4 or SLC16A5
   Evidence: PMID 12739169
   MetaNetX MNXR106018 Closed in the default model.

486. MAR06038
   formate [extracellular] + L-lactate [cytosol] → formate [cytosol] + L-lactate [extracellular]
   Genes: SLC16A8 or SLC16A6 or SLC16A7 or SLC16A3 or SLC16A1 or SLC16A4 or SLC16A5
   Evidence: PMID 12739169
   MetaNetX MNXR106019 Closed in the default model.

487. MAR06040
   formate [cytosol] + retinoate [extracellular] → formate [extracellular] + retinoate [cytosol]
   Genes: SLC16A8 or SLC16A6 or SLC16A7 or SLC16A3 or SLC16A1 or SLC16A4 or SLC16A5
   Evidence: PMID 12739169
   MetaNetX MNXR106021 Closed in the default model.

488. MAR06041
   (R)-3-hydroxybutanoate [cytosol] + formate [extracellular] → (R)-3-hydroxybutanoate [extracellular] + formate [cytosol]
   Genes: SLC16A8 or SLC16A6 or SLC16A7 or SLC16A3 or SLC16A1 or SLC16A4 or SLC16A5
   Evidence: PMID 12739169
   MetaNetX MNXR106022 Closed in the default model.

489. MAR06529
   chloride [extracellular] + 2 formate [cytosol] → chloride [cytosol] + 2 formate [extracellular]
   Genes: SLC26A4

490. MAR08670
   2 chloride [extracellular] + formate [cytosol] → 2 chloride [cytosol] + formate [extracellular]
   Genes: SLC26A6
   MetaNetX MNXR96763 Closed in the default model.

491. MAR04944
   formate [cytosol] → formate [mitochondria]
   Genes: SLC19A1
   Evidence: PMID 11300510, 16171773, 18288723, 3768436, 911815
   Rhea 29682, 29679; MetaNetX MNXR99620 Closed in the default model.

492. MAR08871
   formate [cytosol] ⇌ formate [nucleus]
   Rhea 29682, 29679; MetaNetX MNXR99625

493. MAR04942
   formate [cytosol] ⇌ formate [endoplasmic reticulum]
   Genes: SLC19A1
   Evidence: PMID 11300510, 16171773, 18288723, 3768436, 911815
   Rhea 29682, 29679; MetaNetX MNXR99620

494. MAR06049
   L-lactate [cytosol] + retinoate [extracellular] ⇌ L-lactate [extracellular] + retinoate [cytosol]
   Genes: SLC16A8 or SLC16A6 or SLC16A7 or SLC16A3 or SLC16A1 or SLC16A4 or SLC16A5
   Evidence: PMID 12739169
   MetaNetX MNXR106030

495. MAR06011
   2-hydroxybutyrate [cytosol] + L-lactate [extracellular] → 2-hydroxybutyrate [extracellular] + L-lactate [cytosol]
   Genes: SLC16A8 or SLC16A6 or SLC16A7 or SLC16A3 or SLC16A1 or SLC16A4 or SLC16A5
   Evidence: PMID 12739169
   MetaNetX MNXR105992 Closed in the default model.

496. MAR06042
   L-lactate [cytosol] + propanoate [extracellular] → L-lactate [extracellular] + propanoate [cytosol]
   Genes: SLC16A8 or SLC16A6 or SLC16A7 or SLC16A3 or SLC16A1 or SLC16A4 or SLC16A5
   Evidence: PMID 12739169
   MetaNetX MNXR106023 Closed in the default model.

497. MAR08515
   L-lactate [extracellular] + Na+ [extracellular] → L-lactate [cytosol] + Na+ [cytosol]
   Genes: SLC5A8 Closed in the default model.

498. MAR06048
   butyrate [extracellular] + L-lactate [cytosol] → butyrate [cytosol] + L-lactate [extracellular]
   Genes: SLC16A8 or SLC16A6 or SLC16A7 or SLC16A3 or SLC16A1 or SLC16A4 or SLC16A5
   Evidence: PMID 12739169
   MetaNetX MNXR106029 Closed in the default model.

499. MAR06051
   butyrate [cytosol] + retinoate [extracellular] → butyrate [extracellular] + retinoate [cytosol]
   Genes: SLC16A8 or SLC16A6 or SLC16A7 or SLC16A3 or SLC16A1 or SLC16A4 or SLC16A5
   Evidence: PMID 12739169
   MetaNetX MNXR106032 Closed in the default model.

500. MAR06034
   acetate [cytosol] + butyrate [extracellular] → acetate [extracellular] + butyrate [cytosol]
   Genes: SLC16A8 or SLC16A6 or SLC16A7 or SLC16A3 or SLC16A1 or SLC16A4 or SLC16A5
   Evidence: PMID 12739169
   MetaNetX MNXR106015 Closed in the default model.

501. Butyrate Mitochondrial Transport via Proton Symport, Reversible (MAR00097)
   butyrate [cytosol] + H+ [cytosol] ⇌ H+ [mitochondria] + butyrate [mitochondria]
   Genes: SLC16A1
   MetaNetX MNXR96353

502. Butyrate Transport via Proton Symport, Reversible (MAR11396)
   butyrate [extracellular] + H+ [extracellular] ⇌ butyrate [cytosol] + H+ [cytosol]
   Genes: SLC16A1
   Evidence: PMID 10510291, 11827462, 12739169, 7835905, 8476015, 9508842, 9649795, 9824713
   MetaNetX MNXR96353

503. MAR06052
   (R)-3-hydroxybutanoate [cytosol] + butyrate [extracellular] → (R)-3-hydroxybutanoate [extracellular] + butyrate [cytosol]
   Genes: SLC16A8 or SLC16A6 or SLC16A7 or SLC16A3 or SLC16A1 or SLC16A4 or SLC16A5
   Evidence: PMID 12739169
   MetaNetX MNXR106033 Closed in the default model.

504. Butyrate Transport by Smct1 (MAR09874)
   butyrate [extracellular] + Na+ [extracellular] → butyrate [cytosol] + Na+ [cytosol]
   Genes: SLC5A8 Closed in the default model.

505. MAR08721
   retinoate [cytosol] → retinoate [extracellular]
   MetaNetX MNXR103426 Closed in the default model.

506. MAR06013
   2-hydroxybutyrate [cytosol] + retinoate [extracellular] → 2-hydroxybutyrate [extracellular] + retinoate [cytosol]
   Genes: SLC16A8 or SLC16A6 or SLC16A7 or SLC16A3 or SLC16A1 or SLC16A4 or SLC16A5
   Evidence: PMID 12739169
   MetaNetX MNXR105994 Closed in the default model.

507. MAR08722
   retinoate [cytosol] → retinoate [endoplasmic reticulum]
   MetaNetX MNXR103426

508. MAR06020
   pyruvate [cytosol] + retinoate [extracellular] → pyruvate [extracellular] + retinoate [cytosol]
   Genes: SLC16A8 or SLC16A6 or SLC16A7 or SLC16A3 or SLC16A1 or SLC16A4 or SLC16A5
   Evidence: PMID 12739169
   MetaNetX MNXR106001 Closed in the default model.

509. MAR04928
   H+ [extracellular] + pyruvate [extracellular] → H+ [cytosol] + pyruvate [cytosol]
   Genes: SLC16A8 or SLC16A6 or SLC16A7 or SLC16A3 or SLC16A1 or SLC16A4 or SLC16A5
   Evidence: PMID 12739169, 18305372
   Rhea 64721, 64720; MetaNetX MNXR103385 Closed in the default model.

510. MAR04926
   H+ [cytosol] + pyruvate [cytosol] → H+ [mitochondria] + pyruvate [mitochondria]
   Genes: MPC1 or MPC2 or MPC1L
   Evidence: PMID 12739169, 18305372
   MetaNetX MNXR103385

511. MAR05426
   acetoacetate [cytosol] + pyruvate [mitochondria] ⇌ acetoacetate [mitochondria] + pyruvate [cytosol]
   MetaNetX MNXR105475

512. MAR04930
   H+ [cytosol] + pyruvate [cytosol] ⇌ H+ [peroxisome] + pyruvate [peroxisome]
   Genes: SLC16A8 or SLC16A6 or SLC16A7 or SLC16A3 or SLC16A1 or SLC16A4 or SLC16A5
   Evidence: PMID 12739169, 18305372
   Rhea 64723, 64720; MetaNetX MNXR103385

513. Pyruvate Transport by Smct1 (MAR09902)
   Na+ [extracellular] + pyruvate [extracellular] → Na+ [cytosol] + pyruvate [cytosol]
   Genes: SLC5A8 Closed in the default model.

514. MAR06035
   acetate [cytosol] + retinoate [extracellular] → acetate [extracellular] + retinoate [cytosol]
   Genes: SLC16A8 or SLC16A6 or SLC16A7 or SLC16A3 or SLC16A1 or SLC16A4 or SLC16A5
   Evidence: PMID 12739169
   MetaNetX MNXR106016 Closed in the default model.

515. MAR06053
   (R)-3-hydroxybutanoate [cytosol] + retinoate [extracellular] → (R)-3-hydroxybutanoate [extracellular] + retinoate [cytosol]
   Genes: SLC16A8 or SLC16A6 or SLC16A7 or SLC16A3 or SLC16A1 or SLC16A4 or SLC16A5
   Evidence: PMID 12739169
   MetaNetX MNXR106034 Closed in the default model.

516. Transport of 15-Keto-Prostaglandin F2A, Lactate Antiport (MAR09964), EC 3.1.1.4
   L-lactate [extracellular] + 15-Keto-Prostaglandin F2A [cytosol] ⇌ L-lactate [cytosol] + 15-Keto-Prostaglandin F2A [extracellular]
   Evidence: PMID 11997326

517. MAR09622
   L-lactate [cytosol] + urate [extracellular] → L-lactate [extracellular] + urate [cytosol]
   Genes: SLC22A12 Closed in the default model.

518. Transport of Prostaglandin J2, Lactate Antiport (MAR10134)
   L-lactate [extracellular] + prostaglandin J2 [cytosol] ⇌ L-lactate [cytosol] + prostaglandin J2 [extracellular]
   Evidence: PMID 11997326

519. MAR05411
   H+ [cytosol] + L-lactate [cytosol] ⇌ H+ [mitochondria] + L-lactate [mitochondria]
   Genes: SLC16A1
   Evidence: PMID 12811560, 18305372

520. MAR03007
   H+ [cytosol] + L-lactate [cytosol] ⇌ H+ [peroxisome] + L-lactate [peroxisome]
   Genes: SLC16A1
   Evidence: PMID 12739169, 18305372
   MetaNetX MNXR101277

521. Lactate Transport (MAR08977)
   L-lactate [peroxisome] → L-lactate [cytosol]
   Evidence: PMID 17173541
   MetaNetX MNXR100999 Closed in the default model.

522. Transport of L-Lactate via Diffusion, Mitochondrial (MAR01485), EC 2.3.1.21
   L-lactate [cytosol] → L-lactate [mitochondria]
   Genes: AQP9
   Evidence: PMID 12096044, 16126913, 9733774
   MetaNetX MNXR100999 Closed in the default model.

523. Transport of Prostaglandin E3, Lactate Antiport (MAR10138)
   L-lactate [extracellular] + prostaglandin E3 [cytosol] ⇌ L-lactate [cytosol] + prostaglandin E3 [extracellular]
   Evidence: PMID 11997326

524. Transport of 6-Oxo-Prostaglandin F1Alpha, Lactate Antiport (MAR10152)
   6-oxo-prostaglandin F1alpha [cytosol] + L-lactate [extracellular] ⇌ L-lactate [cytosol] + 6-oxo-prostaglandin F1alpha [extracellular]
   Evidence: PMID 11997326

525. Transport of 15-Deoxy-Pgd2, Antiport with Lactate (MAR10168)
   15-deoxy-PGD2 [cytosol] + L-lactate [extracellular] ⇌ L-lactate [cytosol] + 15-deoxy-PGD2 [extracellular]
   Evidence: PMID 11997326

526. MAR06193
   glutathionyl-leukotriene C4 [cytosol] + HCO3- [cytosol] + prostaglandin E3 [extracellular] → glutathionyl-leukotriene C4 [extracellular] + HCO3- [extracellular] + prostaglandin E3 [cytosol]
   Genes: SLCO1B1
   Evidence: PMID 14579113, 11076396
   MetaNetX MNXR106184 Closed in the default model.

527. MAR06269
   prostaglandin E3 [cytosol] → prostaglandin E3 [extracellular]
   Evidence: PMID 12883891, 12856180, 11023036, 1554704, 18021224, 4553030, 793184, 8725559, 8781017, 12739169
   MetaNetX MNXR106248 Closed in the default model.

528. MAR06194
   HCO3- [cytosol] + prostaglandin E3 [extracellular] + S-glutathionyl-2-4-dinitrobenzene [cytosol] → HCO3- [extracellular] + prostaglandin E3 [cytosol] + S-glutathionyl-2-4-dinitrobenzene [extracellular]
   Genes: SLCO1B1
   Evidence: PMID 14579113, 11076396
   MetaNetX MNXR106185 Closed in the default model.

529. Transport of Prostaglandin E3, Intracellular (MAR10139)
   prostaglandin E3 [nucleus] ⇌ prostaglandin E3 [cytosol]

530. MAR06195
   HCO3- [cytosol] + prostaglandin E3 [extracellular] + S-glutathionyl-ethacrynic acid [cytosol] → HCO3- [extracellular] + prostaglandin E3 [cytosol] + S-glutathionyl-ethacrynic acid [extracellular]
   Genes: SLCO1B1
   Evidence: PMID 14579113, 11076396
   MetaNetX MNXR106186 Closed in the default model.

531. MAR06234
   GSH [cytosol] + HCO3- [cytosol] + prostaglandin E3 [extracellular] → GSH [extracellular] + HCO3- [extracellular] + prostaglandin E3 [cytosol]
   Genes: SLCO2A1
   Evidence: PMID 11076394, 11076396, 14579113
   MetaNetX MNXR106226 Closed in the default model.

532. MAR05446
   ATP [cytosol] + H2O [cytosol] + urate [cytosol] → ADP [cytosol] + H+ [cytosol] + Pi [cytosol] + urate [extracellular]
   Genes: ABCC4
   Evidence: PMID 16586096
   Rhea 16462, 16461; MetaNetX MNXR105504

533. MAR09198
   urate [extracellular] → urate [cytosol]
   Genes: SLC2A9
   Rhea 60369, 60368 Closed in the default model.

534. Propionate Transport, Diffusion (MAR01641)
   propanoate [cytosol] → propanoate [mitochondria]
   Evidence: PMID 8135845
   MetaNetX MNXR103094 Closed in the default model.

535. Propionate Transport by Smct1 (MAR09900)
   Na+ [extracellular] + propanoate [extracellular] ⇌ Na+ [cytosol] + propanoate [cytosol]
   Genes: SLC5A8

536. MAR06045
   (R)-3-hydroxybutanoate [cytosol] + propanoate [extracellular] → (R)-3-hydroxybutanoate [extracellular] + propanoate [cytosol]
   Genes: SLC16A8 or SLC16A6 or SLC16A7 or SLC16A3 or SLC16A1 or SLC16A4 or SLC16A5
   Evidence: PMID 12739169
   MetaNetX MNXR106026 Closed in the default model.

537. Propionate Transport, Diffusion (MAR01640)
   propanoate [extracellular] → propanoate [cytosol]
   Evidence: PMID 8135845
   MetaNetX MNXR103094 Closed in the default model.

538. MAR05292
   acetate [cytosol] ⇌ acetate [mitochondria]
   Genes: SLC16A12 or SLC16A9 or SLC16A13
   Evidence: PMID 11004451, 911815
   Rhea 27817, 27814; MetaNetX MNXR95429

539. MAR09679
   acetate [peroxisome] ⇌ acetate [cytosol]
   Rhea 27817, 27814

540. MAR08496
   acetate [cytosol] ⇌ acetate [Golgi apparatus]
   Genes: SLC16A12 or SLC16A9 or SLC16A13
   Rhea 27817, 27814; MetaNetX MNXR95431

541. Acetate Mitochondrial Transport via Proton Symport (MAR00061), EC 2.1.1.4
   acetate [cytosol] + H+ [cytosol] → acetate [mitochondria] + H+ [mitochondria]
   Evidence: PMID 10198029, 15755952
   MetaNetX MNXR95429 Closed in the default model.

542. MAR06168
   HCO3- [cytosol] + prostaglandin A2 [extracellular] + S-glutathionyl-ethacrynic acid [cytosol] → HCO3- [extracellular] + prostaglandin A2 [cytosol] + S-glutathionyl-ethacrynic acid [extracellular]
   Genes: SLCO1B1
   Evidence: PMID 14579113, 11076396
   MetaNetX MNXR106159 Closed in the default model.

543. MAR06225
   GSH [cytosol] + HCO3- [cytosol] + prostaglandin A2 [extracellular] → GSH [extracellular] + HCO3- [extracellular] + prostaglandin A2 [cytosol]
   Genes: SLCO2A1
   Evidence: PMID 11076394, 11076396, 14579113
   MetaNetX MNXR106217 Closed in the default model.

544. MAR06169
   glutathionyl-leukotriene C4 [cytosol] + HCO3- [cytosol] + prostaglandin B1 [extracellular] → glutathionyl-leukotriene C4 [extracellular] + HCO3- [extracellular] + prostaglandin B1 [cytosol]
   Genes: SLCO1B1
   Evidence: PMID 14579113, 11076396
   MetaNetX MNXR106160 Closed in the default model.

545. MAR06261
   prostaglandin B1 [cytosol] → prostaglandin B1 [extracellular]
   Genes: SLC22A10
   Evidence: PMID 12883891, 12856180, 11023036, 1554704, 18021224, 4553030, 793184, 8725559, 8781017, 12739169
   MetaNetX MNXR106240 Closed in the default model.

546. MAR06170
   HCO3- [cytosol] + prostaglandin B1 [extracellular] + S-glutathionyl-2-4-dinitrobenzene [cytosol] → HCO3- [extracellular] + prostaglandin B1 [cytosol] + S-glutathionyl-2-4-dinitrobenzene [extracellular]
   Genes: SLCO1B1
   Evidence: PMID 14579113, 11076396
   MetaNetX MNXR106161 Closed in the default model.

547. MAR06171
   HCO3- [cytosol] + prostaglandin B1 [extracellular] + S-glutathionyl-ethacrynic acid [cytosol] → HCO3- [extracellular] + prostaglandin B1 [cytosol] + S-glutathionyl-ethacrynic acid [extracellular]
   Genes: SLCO1B1
   Evidence: PMID 14579113, 11076396
   MetaNetX MNXR106162 Closed in the default model.

548. MAR06226
   GSH [cytosol] + HCO3- [cytosol] + prostaglandin B1 [extracellular] → GSH [extracellular] + HCO3- [extracellular] + prostaglandin B1 [cytosol]
   Genes: SLCO2A1
   Evidence: PMID 11076394, 11076396, 14579113
   MetaNetX MNXR106218 Closed in the default model.

549. MAR06175
   glutathionyl-leukotriene C4 [cytosol] + HCO3- [cytosol] + prostaglandin C1 [extracellular] → glutathionyl-leukotriene C4 [extracellular] + HCO3- [extracellular] + prostaglandin C1 [cytosol]
   Genes: SLCO1B1
   Evidence: PMID 14579113, 11076396
   MetaNetX MNXR106166 Closed in the default model.

550. MAR06263
   prostaglandin C1 [cytosol] → prostaglandin C1 [extracellular]
   Genes: SLC22A10
   Evidence: PMID 12883891, 12856180, 11023036, 1554704, 18021224, 4553030, 793184, 8725559, 8781017, 12739169
   MetaNetX MNXR106242 Closed in the default model.

551. MAR06176
   HCO3- [cytosol] + prostaglandin C1 [extracellular] + S-glutathionyl-2-4-dinitrobenzene [cytosol] → HCO3- [extracellular] + prostaglandin C1 [cytosol] + S-glutathionyl-2-4-dinitrobenzene [extracellular]
   Genes: SLCO1B1
   Evidence: PMID 14579113, 11076396
   MetaNetX MNXR106167 Closed in the default model.

552. MAR06177
   HCO3- [cytosol] + prostaglandin C1 [extracellular] + S-glutathionyl-ethacrynic acid [cytosol] → HCO3- [extracellular] + prostaglandin C1 [cytosol] + S-glutathionyl-ethacrynic acid [extracellular]
   Genes: SLCO1B1
   Evidence: PMID 14579113, 11076396
   MetaNetX MNXR106168 Closed in the default model.

553. MAR06228
   GSH [cytosol] + HCO3- [cytosol] + prostaglandin C1 [extracellular] → GSH [extracellular] + HCO3- [extracellular] + prostaglandin C1 [cytosol]
   Genes: SLCO2A1
   Evidence: PMID 11076394, 11076396, 14579113
   MetaNetX MNXR106220 Closed in the default model.

554. MAR06178
   glutathionyl-leukotriene C4 [cytosol] + HCO3- [cytosol] + prostaglandin C2 [extracellular] → glutathionyl-leukotriene C4 [extracellular] + HCO3- [extracellular] + prostaglandin C2 [cytosol]
   Genes: SLCO1B1
   Evidence: PMID 14579113, 11076396
   MetaNetX MNXR106169 Closed in the default model.

555. MAR06264
   prostaglandin C2 [cytosol] → prostaglandin C2 [extracellular]
   Genes: SLC22A10
   Evidence: PMID 12883891, 12856180, 11023036, 1554704, 18021224, 4553030, 793184, 8725559, 8781017, 12739169
   MetaNetX MNXR106243 Closed in the default model.

556. MAR06179
   HCO3- [cytosol] + prostaglandin C2 [extracellular] + S-glutathionyl-2-4-dinitrobenzene [cytosol] → HCO3- [extracellular] + prostaglandin C2 [cytosol] + S-glutathionyl-2-4-dinitrobenzene [extracellular]
   Genes: SLCO1B1
   Evidence: PMID 14579113, 11076396
   MetaNetX MNXR106170 Closed in the default model.

557. MAR06180
   HCO3- [cytosol] + prostaglandin C2 [extracellular] + S-glutathionyl-ethacrynic acid [cytosol] → HCO3- [extracellular] + prostaglandin C2 [cytosol] + S-glutathionyl-ethacrynic acid [extracellular]
   Genes: SLCO1B1
   Evidence: PMID 14579113, 11076396
   MetaNetX MNXR106171 Closed in the default model.

558. MAR06229
   GSH [cytosol] + HCO3- [cytosol] + prostaglandin C2 [extracellular] → GSH [extracellular] + HCO3- [extracellular] + prostaglandin C2 [cytosol]
   Genes: SLCO2A1
   Evidence: PMID 11076394, 11076396, 14579113
   MetaNetX MNXR106221 Closed in the default model.

559. MAR06181
   glutathionyl-leukotriene C4 [cytosol] + HCO3- [cytosol] + prostaglandin D1 [extracellular] → glutathionyl-leukotriene C4 [extracellular] + HCO3- [extracellular] + prostaglandin D1 [cytosol]
   Genes: SLCO1B1
   Evidence: PMID 14579113, 11076396
   MetaNetX MNXR106172 Closed in the default model.

560. MAR06265
   prostaglandin D1 [cytosol] → prostaglandin D1 [extracellular]
   Genes: SLC22A10
   Evidence: PMID 12883891, 12856180, 11023036, 1554704, 18021224, 4553030, 793184, 8725559, 8781017, 12739169
   MetaNetX MNXR106244 Closed in the default model.

561. MAR06182
   HCO3- [cytosol] + prostaglandin D1 [extracellular] + S-glutathionyl-2-4-dinitrobenzene [cytosol] → HCO3- [extracellular] + prostaglandin D1 [cytosol] + S-glutathionyl-2-4-dinitrobenzene [extracellular]
   Genes: SLCO1B1
   Evidence: PMID 14579113, 11076396
   MetaNetX MNXR106173 Closed in the default model.

562. MAR06183
   HCO3- [cytosol] + prostaglandin D1 [extracellular] + S-glutathionyl-ethacrynic acid [cytosol] → HCO3- [extracellular] + prostaglandin D1 [cytosol] + S-glutathionyl-ethacrynic acid [extracellular]
   Genes: SLCO1B1
   Evidence: PMID 14579113, 11076396
   MetaNetX MNXR106174 Closed in the default model.

563. MAR06230
   GSH [cytosol] + HCO3- [cytosol] + prostaglandin D1 [extracellular] → GSH [extracellular] + HCO3- [extracellular] + prostaglandin D1 [cytosol]
   Genes: SLCO2A1
   Evidence: PMID 11076394, 11076396, 14579113
   MetaNetX MNXR106222 Closed in the default model.

564. MAR06187
   glutathionyl-leukotriene C4 [cytosol] + HCO3- [cytosol] + prostaglandin D3 [extracellular] → glutathionyl-leukotriene C4 [extracellular] + HCO3- [extracellular] + prostaglandin D3 [cytosol]
   Genes: SLCO1B1
   Evidence: PMID 14579113, 11076396
   MetaNetX MNXR106178 Closed in the default model.

565. MAR06267
   prostaglandin D3 [cytosol] → prostaglandin D3 [extracellular]
   Genes: SLC22A10
   Evidence: PMID 12883891, 12856180, 11023036, 1554704, 18021224, 4553030, 793184, 8725559, 8781017, 12739169
   MetaNetX MNXR106246 Closed in the default model.

566. MAR06188
   HCO3- [cytosol] + prostaglandin D3 [extracellular] + S-glutathionyl-2-4-dinitrobenzene [cytosol] → HCO3- [extracellular] + prostaglandin D3 [cytosol] + S-glutathionyl-2-4-dinitrobenzene [extracellular]
   Genes: SLCO1B1
   Evidence: PMID 14579113, 11076396
   MetaNetX MNXR106179 Closed in the default model.

567. MAR06189
   HCO3- [cytosol] + prostaglandin D3 [extracellular] + S-glutathionyl-ethacrynic acid [cytosol] → HCO3- [extracellular] + prostaglandin D3 [cytosol] + S-glutathionyl-ethacrynic acid [extracellular]
   Genes: SLCO1B1
   Evidence: PMID 14579113, 11076396
   MetaNetX MNXR106180 Closed in the default model.

568. MAR06232
   GSH [cytosol] + HCO3- [cytosol] + prostaglandin D3 [extracellular] → GSH [extracellular] + HCO3- [extracellular] + prostaglandin D3 [cytosol]
   Genes: SLCO2A1
   Evidence: PMID 11076394, 11076396, 14579113
   MetaNetX MNXR106224 Closed in the default model.

569. MAR06190
   glutathionyl-leukotriene C4 [cytosol] + HCO3- [cytosol] + prostaglandin E1 [extracellular] → glutathionyl-leukotriene C4 [extracellular] + HCO3- [extracellular] + prostaglandin E1 [cytosol]
   Genes: SLCO1B1
   Evidence: PMID 14579113, 11076396
   MetaNetX MNXR106181 Closed in the default model.

570. MAR08934
   ATP [cytosol] + H2O [cytosol] + prostaglandin E1 [cytosol] → ADP [cytosol] + H+ [cytosol] + Pi [cytosol] + prostaglandin E1 [extracellular]
   Genes: ABCC4
   MetaNetX MNXR103200 Closed in the default model.

571. MAR06191
   HCO3- [cytosol] + prostaglandin E1 [extracellular] + S-glutathionyl-2-4-dinitrobenzene [cytosol] → HCO3- [extracellular] + prostaglandin E1 [cytosol] + S-glutathionyl-2-4-dinitrobenzene [extracellular]
   Genes: SLCO1B1
   Evidence: PMID 14579113, 11076396
   MetaNetX MNXR106182 Closed in the default model.

572. MAR06192
   HCO3- [cytosol] + prostaglandin E1 [extracellular] + S-glutathionyl-ethacrynic acid [cytosol] → HCO3- [extracellular] + prostaglandin E1 [cytosol] + S-glutathionyl-ethacrynic acid [extracellular]
   Genes: SLCO1B1
   Evidence: PMID 14579113, 11076396
   MetaNetX MNXR106183 Closed in the default model.

573. MAR06233
   GSH [cytosol] + HCO3- [cytosol] + prostaglandin E1 [extracellular] → GSH [extracellular] + HCO3- [extracellular] + prostaglandin E1 [cytosol]
   Genes: SLCO2A1
   Evidence: PMID 11076394, 11076396, 14579113
   MetaNetX MNXR106225 Closed in the default model.

574. MAR06268
   prostaglandin E1 [extracellular] → prostaglandin E1 [cytosol]
   Genes: SLCO2A1 or SLCO3A1
   Evidence: PMID 12883891, 12856180, 11023036, 1554704, 18021224, 4553030, 793184, 8725559, 8781017, 12739169
   Rhea 50981, 50980; MetaNetX MNXR106247

575. MAR08933
   HCO3- [cytosol] + prostaglandin E1 [extracellular] → HCO3- [extracellular] + prostaglandin E1 [cytosol]
   Genes: SLCO2A1
   MetaNetX MNXR103199 Closed in the default model.

576. MAR06202
   glutathionyl-leukotriene C4 [cytosol] + HCO3- [cytosol] + prostaglandin F2beta [extracellular] → glutathionyl-leukotriene C4 [extracellular] + HCO3- [extracellular] + prostaglandin F2beta [cytosol]
   Genes: SLCO1B1
   Evidence: PMID 14579113, 11076396
   MetaNetX MNXR106193 Closed in the default model.

577. MAR06271
   prostaglandin F2beta [cytosol] → prostaglandin F2beta [extracellular]
   Genes: SLC22A10
   Evidence: PMID 12883891, 12856180, 11023036, 1554704, 18021224, 4553030, 793184, 8725559, 8781017, 12739169
   MetaNetX MNXR106250 Closed in the default model.

578. MAR06203
   HCO3- [cytosol] + prostaglandin F2beta [extracellular] + S-glutathionyl-2-4-dinitrobenzene [cytosol] → HCO3- [extracellular] + prostaglandin F2beta [cytosol] + S-glutathionyl-2-4-dinitrobenzene [extracellular]
   Genes: SLCO1B1
   Evidence: PMID 14579113, 11076396
   MetaNetX MNXR106194 Closed in the default model.

579. MAR06204
   HCO3- [cytosol] + prostaglandin F2beta [extracellular] + S-glutathionyl-ethacrynic acid [cytosol] → HCO3- [extracellular] + prostaglandin F2beta [cytosol] + S-glutathionyl-ethacrynic acid [extracellular]
   Genes: SLCO1B1
   Evidence: PMID 14579113, 11076396
   MetaNetX MNXR106195 Closed in the default model.

580. MAR06237
   GSH [cytosol] + HCO3- [cytosol] + prostaglandin F2beta [extracellular] → GSH [extracellular] + HCO3- [extracellular] + prostaglandin F2beta [cytosol]
   Genes: SLCO2A1
   Evidence: PMID 11076394, 11076396, 14579113
   MetaNetX MNXR106229 Closed in the default model.

581. MAR06205
   glutathionyl-leukotriene C4 [cytosol] + HCO3- [cytosol] + prostaglandin G2 [extracellular] → glutathionyl-leukotriene C4 [extracellular] + HCO3- [extracellular] + prostaglandin G2 [cytosol]
   Genes: SLCO1B1
   Evidence: PMID 14579113, 11076396
   MetaNetX MNXR106196 Closed in the default model.

582. MAR06272
   prostaglandin G2 [cytosol] → prostaglandin G2 [extracellular]
   Genes: SLC22A10
   Evidence: PMID 12883891, 12856180, 11023036, 1554704, 18021224, 4553030, 793184, 8725559, 8781017, 12739169
   MetaNetX MNXR106251 Closed in the default model.

583. MAR06206
   HCO3- [cytosol] + prostaglandin G2 [extracellular] + S-glutathionyl-2-4-dinitrobenzene [cytosol] → HCO3- [extracellular] + prostaglandin G2 [cytosol] + S-glutathionyl-2-4-dinitrobenzene [extracellular]
   Genes: SLCO1B1
   Evidence: PMID 14579113, 11076396
   MetaNetX MNXR106197 Closed in the default model.